A KEGG organism pathway
Organism: Enterobacter hormaechei subsp. steigerwaltii (Prokaryotes > Bacteria > Enterobacteria > Enterobacter) (part 2 of 10)
The steps and any description are KEGG's general ones. This genome's genes are matched to them by orthology.

Reaction sequence 5
8) 1-(5-Phospho-D-ribosyl)-5-amino-4-imidazolecarboxylate <=> 1-(5'-Phosphoribosyl)-5-amino-4-(N-succinocarboxamide)-imidazole. ATP + 1-(5-Phospho-D-ribosyl)-5-amino-4-imidazolecarboxylate + L-Aspartate <=> ADP + Orthophosphate + 1-(5'-Phosphoribosyl)-5-amino-4-(N-succinocarboxamide)-imidazole (R04591, EC 6.3.2.6). Catalysed by phosphoribosylaminoimidazole-succinocarboxamide synthase: LI62_17485.
9) 1-(5'-Phosphoribosyl)-5-amino-4-(N-succinocarboxamide)-imidazole <=> 1-(5'-Phosphoribosyl)-5-amino-4-imidazolecarboxamide. 1-(5'-Phosphoribosyl)-5-amino-4-(N-succinocarboxamide)-imidazole <=> Fumarate + 1-(5'-Phosphoribosyl)-5-amino-4-imidazolecarboxamide (R04559, EC 4.3.2.2). Catalysed by adenylosuccinate lyase: LI62_09250.
10) 1-(5'-Phosphoribosyl)-5-amino-4-imidazolecarboxamide <=> 1-(5'-Phosphoribosyl)-5-formamido-4-imidazolecarboxamide. 10-Formyltetrahydrofolate + 1-(5'-Phosphoribosyl)-5-amino-4-imidazolecarboxamide <=> Tetrahydrofolate + 1-(5'-Phosphoribosyl)-5-formamido-4-imidazolecarboxamide (R04560, EC 2.1.2.3). Catalysed by phosphoribosylaminoimidazolecarboxamide formyltransferase / IMP cyclohydrolase: purH (LI62_01775).
11) 1-(5'-Phosphoribosyl)-5-formamido-4-imidazolecarboxamide <=> IMP. IMP + H2O <=> 1-(5'-Phosphoribosyl)-5-formamido-4-imidazolecarboxamide (R01127, EC 3.5.4.10). Catalysed by phosphoribosylaminoimidazolecarboxamide formyltransferase / IMP cyclohydrolase: purH.

Reaction sequence 6
1) beta-D-Glucose 6-phosphate <=> D-Glucono-1,5-lactone 6-phosphate. beta-D-Glucose 6-phosphate + NADP+ <=> D-Glucono-1,5-lactone 6-phosphate + NADPH + H+ (R02736, EC 1.1.1.363, 1.1.1.49). Catalysed by glucose-6-phosphate 1-dehydrogenase: LI62_14950. Alternatively: beta-D-Glucose 6-phosphate + NAD+ <=> D-Glucono-1,5-lactone 6-phosphate + NADH + H+ (R10907, EC 1.1.1.363). Catalysed by glucose-6-phosphate 1-dehydrogenase: LI62_14950.
2) D-Glucono-1,5-lactone 6-phosphate <=> 6-Phospho-D-gluconate. D-Glucono-1,5-lactone 6-phosphate + H2O <=> 6-Phospho-D-gluconate (R02035, EC 3.1.1.31). Catalysed by 6-phosphogluconolactonase: LI62_02905, LI62_07355.
3) 6-Phospho-D-gluconate <=> D-Ribulose 5-phosphate. 6-Phospho-D-gluconate + NADP+ <=> D-Ribulose 5-phosphate + CO2 + NADPH + H+ (R01528, EC 1.1.1.44). Catalysed by 6-phosphogluconate dehydrogenase: LI62_15815. Alternatively: 6-Phospho-D-gluconate + NAD+ <=> D-Ribulose 5-phosphate + CO2 + NADH + H+ (R10221, EC 1.1.1.343). Catalysed by 6-phosphogluconate dehydrogenase: LI62_15815.
4) D-Ribulose 5-phosphate <=> D-Xylulose 5-phosphate (R01529, EC 5.1.3.1). Catalysed by ribulose-phosphate 3-epimerase: LI62_22875.
5) From the product of step 3: D-Ribulose 5-phosphate <=> D-Ribose 5-phosphate. D-Ribose 5-phosphate <=> D-Ribulose 5-phosphate (R01056, EC 5.3.1.6). Catalysed by ribose 5-phosphate isomerase A: LI62_20035; ribose 5-phosphate isomerase B: LI62_02200.
6) D-Ribose 5-phosphate + D-Xylulose 5-phosphate <=> Sedoheptulose 7-phosphate + D-Glyceraldehyde 3-phosphate. Sedoheptulose 7-phosphate + D-Glyceraldehyde 3-phosphate <=> D-Ribose 5-phosphate + D-Xylulose 5-phosphate (R01641, EC 2.2.1.1). Catalysed by transketolase: LI62_16905, LI62_16910, LI62_17385, LI62_20080.
7) Sedoheptulose 7-phosphate + D-Glyceraldehyde 3-phosphate <=> D-Erythrose 4-phosphate + D-Fructose 6-phosphate (R08575, EC 2.2.1.2). Catalysed by transaldolase: LI62_03825, LI62_17380.
8) D-Erythrose 4-phosphate + D-Xylulose 5-phosphate <=> D-Fructose 6-phosphate + D-Glyceraldehyde 3-phosphate. D-Fructose 6-phosphate + D-Glyceraldehyde 3-phosphate <=> D-Erythrose 4-phosphate + D-Xylulose 5-phosphate (R01067, EC 2.2.1.1). Catalysed by transketolase: LI62_16905, LI62_16910, LI62_17385, LI62_20080.
9) D-Fructose 6-phosphate <=> alpha-D-Glucose 6-phosphate. alpha-D-Glucose 6-phosphate <=> D-Fructose 6-phosphate (R13199, EC 5.3.1.9). Catalysed by glucose-6-phosphate isomerase: pgi (LI62_01860); glucose-6-phosphate isomerase, archaeal: LI62_03900, LI62_03905.
10) alpha-D-Glucose 6-phosphate <=> beta-D-Glucose 6-phosphate (R02739, EC 5.1.3.15, 5.3.1.9). Catalysed by glucose-6-phosphate 1-epimerase: LI62_09665; glucose-6-phosphate isomerase: pgi; glucose-6-phosphate isomerase, archaeal: LI62_03900, LI62_03905.

Reaction sequence 7
1) Pyruvate <=> (S)-2-Acetolactate. (S)-2-Acetolactate + CO2 <=> 2 Pyruvate (R00226, EC 2.2.1.6). Catalysed by acetolactate synthase I/II/III large subunit: LI62_00440, LI62_04115, LI62_06435, LI62_20095, LI62_24085; acetolactate synthase I/III small subunit: LI62_00445, ilvH (LI62_04120); acetolactate synthase II small subunit: ilvM (LI62_24080).
2) (S)-2-Acetolactate <=> 3-Hydroxy-3-methyl-2-oxobutanoic acid (R05071, EC 1.1.1.86). Catalysed by ketol-acid reductoisomerase: LI62_24055.
3) 3-Hydroxy-3-methyl-2-oxobutanoic acid => (R)-2,3-Dihydroxy-3-methylbutanoate. (R)-2,3-Dihydroxy-3-methylbutanoate + NADP+ <=> 3-Hydroxy-3-methyl-2-oxobutanoic acid + NADPH + H+ (R04440, EC 1.1.1.86). Catalysed by ketol-acid reductoisomerase: LI62_24055.
  Alternative to steps 2-3: (S)-2-Acetolactate => (R)-2,3-Dihydroxy-3-methylbutanoate. (R)-2,3-Dihydroxy-3-methylbutanoate + NADP+ <=> (S)-2-Acetolactate + NADPH + H+ (R04439, EC 1.1.1.86). Catalysed by ketol-acid reductoisomerase: LI62_24055.
4) (R)-2,3-Dihydroxy-3-methylbutanoate <=> 3-Methyl-2-oxobutanoic acid. (R)-2,3-Dihydroxy-3-methylbutanoate <=> 3-Methyl-2-oxobutanoic acid + H2O (R04441, EC 4.2.1.9). Catalysed by dihydroxy-acid dehydratase: LI62_24070.
5) 3-Methyl-2-oxobutanoic acid <=> L-Valine. L-Valine + 2-Oxoglutarate <=> 3-Methyl-2-oxobutanoic acid + L-Glutamate (R01214, EC 2.6.1.42). Catalysed by branched-chain amino acid aminotransferase: LI62_24075.
6) New starting compound: 2-Oxobutanoate <=> (S)-2-Aceto-2-hydroxybutanoate. Pyruvate + 2-Oxobutanoate <=> (S)-2-Aceto-2-hydroxybutanoate + CO2 (R08648, EC 2.2.1.6). Catalysed by acetolactate synthase I/II/III large subunit: LI62_00440, LI62_04115, LI62_06435, LI62_20095, LI62_24085; acetolactate synthase I/III small subunit: LI62_00445, ilvH; acetolactate synthase II small subunit: ilvM.
7) (S)-2-Aceto-2-hydroxybutanoate <=> (R)-3-Hydroxy-3-methyl-2-oxopentanoate (R05069, EC 1.1.1.86). Catalysed by ketol-acid reductoisomerase: LI62_24055.
8) (R)-3-Hydroxy-3-methyl-2-oxopentanoate => (R)-2,3-Dihydroxy-3-methylpentanoate. (R)-2,3-Dihydroxy-3-methylpentanoate + NADP+ <=> (R)-3-Hydroxy-3-methyl-2-oxopentanoate + NADPH + H+ (R05068, EC 1.1.1.86). Catalysed by ketol-acid reductoisomerase: LI62_24055.
9) (R)-2,3-Dihydroxy-3-methylpentanoate <=> (S)-3-Methyl-2-oxopentanoic acid. (R)-2,3-Dihydroxy-3-methylpentanoate <=> (S)-3-Methyl-2-oxopentanoic acid + H2O (R05070, EC 4.2.1.9). Catalysed by dihydroxy-acid dehydratase: LI62_24070.
10) (S)-3-Methyl-2-oxopentanoic acid <=> L-Isoleucine. L-Isoleucine + 2-Oxoglutarate <=> (S)-3-Methyl-2-oxopentanoic acid + L-Glutamate (R02199, EC 2.6.1.42). Catalysed by branched-chain amino acid aminotransferase: LI62_24075.

Reaction sequence 8 (genes listed for only part of it)
1) L-Methionine <=> S-Adenosyl-L-methionine. Orthophosphate + Diphosphate + S-Adenosyl-L-methionine <=> ATP + L-Methionine + H2O (R00177, EC 2.5.1.6). Catalysed by S-adenosylmethionine synthetase: LI62_20180.
2) S-Adenosyl-L-methionine <=> S-Adenosylmethioninamine. S-Adenosyl-L-methionine + H+ <=> S-Adenosylmethioninamine + CO2 (R00178, EC 4.1.1.50). Catalysed by S-adenosylmethionine decarboxylase: LI62_04335.
3) S-Adenosylmethioninamine <=> 5'-Methylthioadenosine. S-Adenosylmethioninamine + Putrescine <=> 5'-Methylthioadenosine + Spermidine (R01920, EC 2.5.1.16). Catalysed by spermidine synthase: LI62_04340.
4) 5'-Methylthioadenosine <=> 5-Methylthio-D-ribose. 5'-Methylthioadenosine + H2O <=> Adenine + 5-Methylthio-D-ribose (R01401, EC 3.2.2.9). Catalysed by adenosylhomocysteine nucleosidase: LI62_04545.
5) 5-Methylthio-D-ribose <=> S-Methyl-5-thio-D-ribose 1-phosphate. ATP + 5-Methylthio-D-ribose <=> ADP + S-Methyl-5-thio-D-ribose 1-phosphate (R04143, EC 2.7.1.100). Catalysed by 5-methylthioribose kinase: LI62_06650.
  Alternative to steps 4-5: 5'-Methylthioadenosine <=> S-Methyl-5-thio-D-ribose 1-phosphate. 5'-Methylthioadenosine + Orthophosphate <=> Adenine + S-Methyl-5-thio-D-ribose 1-phosphate (R01402, EC 2.4.2.28). Catalysed by purine-nucleoside/S-methyl-5'-thioadenosine phosphorylase / adenosine deaminase: LI62_18325.
6) S-Methyl-5-thio-D-ribose 1-phosphate <=> S-Methyl-5-thio-D-ribulose 1-phosphate (R04420, EC 5.3.1.23). Catalysed by methylthioribose-1-phosphate isomerase: LI62_06655.
7) S-Methyl-5-thio-D-ribulose 1-phosphate <=> 2,3-Diketo-5-methylthiopentyl-1-phosphate. S-Methyl-5-thio-D-ribulose 1-phosphate <=> 2,3-Diketo-5-methylthiopentyl-1-phosphate + H2O (R07392, EC 4.2.1.109). Catalysed by methylthioribulose-1-phosphate dehydratase: LI62_06670.
8) 2,3-Diketo-5-methylthiopentyl-1-phosphate <=> 2-Hydroxy-3-keto-5-methylthiopentenyl-1-phosphate. Reaction R07393. No gene is listed for this step.
9) 2-Hydroxy-3-keto-5-methylthiopentenyl-1-phosphate <=> 1,2-Dihydroxy-5-(methylthio)pent-1-en-3-one. Reaction R07394. No gene is listed for this step.
  Alternative to steps 8-9: 2,3-Diketo-5-methylthiopentyl-1-phosphate <=> 1,2-Dihydroxy-5-(methylthio)pent-1-en-3-one. 2,3-Diketo-5-methylthiopentyl-1-phosphate + H2O <=> 1,2-Dihydroxy-5-(methylthio)pent-1-en-3-one + Orthophosphate (R07395, EC 3.1.3.77). Catalysed by enolase-phosphatase E1: LI62_06665.
10) 1,2-Dihydroxy-5-(methylthio)pent-1-en-3-one <=> 4-Methylthio-2-oxobutanoic acid. 1,2-Dihydroxy-5-(methylthio)pent-1-en-3-one + Oxygen <=> 4-Methylthio-2-oxobutanoic acid + Formate (R07364, EC 1.13.11.54). Catalysed by 1,2-dihydroxy-3-keto-5-methylthiopentene dioxygenase: LI62_06660.
11) 4-Methylthio-2-oxobutanoic acid <=> L-Methionine. 4-Methylthio-2-oxobutanoic acid + L-Glutamate <=> L-Methionine + 2-Oxoglutarate (R07396, EC 2.6.1.57). Catalysed by aromatic-amino-acid transaminase: LI62_01995.

Reaction sequence 9
1) L-Glutamate <=> L-Glutamyl-tRNA(Glu). tRNA(Glu) + L-Glutamate + ATP <=> L-Glutamyl-tRNA(Glu) + Diphosphate + AMP (R05578, EC 6.1.1.17). Catalysed by glutamyl-tRNA synthetase: gltX (LI62_17230).
2) L-Glutamyl-tRNA(Glu) <=> (S)-4-Amino-5-oxopentanoate. L-Glutamyl-tRNA(Glu) + NADPH + H+ <=> (S)-4-Amino-5-oxopentanoate + tRNA(Glu) + NADP+ (R04109, EC 1.2.1.70). Catalysed by glutamyl-tRNA reductase: hemA (LI62_14385).
3) (S)-4-Amino-5-oxopentanoate <=> 5-Aminolevulinate. 5-Aminolevulinate <=> (S)-4-Amino-5-oxopentanoate (R02272, EC 5.4.3.8). Catalysed by glutamate-1-semialdehyde 2,1-aminomutase: LI62_04520.
4) 5-Aminolevulinate <=> Porphobilinogen. 2 5-Aminolevulinate <=> Porphobilinogen + 2 H2O (R00036, EC 4.2.1.24). Catalysed by porphobilinogen synthase: LI62_05035.
5) Porphobilinogen <=> Hydroxymethylbilane. 4 Porphobilinogen + H2O <=> Hydroxymethylbilane + 4 Ammonia (R00084, EC 2.5.1.61). Catalysed by hydroxymethylbilane synthase: hemC (LI62_01330).
6) Hydroxymethylbilane <=> Uroporphyrinogen III. Hydroxymethylbilane <=> Uroporphyrinogen III + H2O (R03165, EC 4.2.1.75). Catalysed by uroporphyrinogen-III synthase: hemD (LI62_01325).
7) Uroporphyrinogen III <=> Coproporphyrinogen III. Uroporphyrinogen III <=> Coproporphyrinogen III + 4 CO2 (R03197, EC 4.1.1.37). Catalysed by uroporphyrinogen decarboxylase: hemE (LI62_01745).
8) Coproporphyrinogen III <=> Protoporphyrinogen IX. Coproporphyrinogen III + Oxygen <=> Protoporphyrinogen IX + 2 CO2 + 2 H2O (R03220, EC 1.3.3.3). Catalysed by coproporphyrinogen III oxidase: LI62_17370. Alternatively: Coproporphyrinogen III + 2 S-Adenosyl-L-methionine <=> Protoporphyrinogen IX + 2 CO2 + 2 L-Methionine + 2 5'-Deoxyadenosine (R06895, EC 1.3.98.3). Catalysed by oxygen-independent coproporphyrinogen III oxidase: LI62_24655.
9) Protoporphyrinogen IX <=> Protoporphyrin. Protoporphyrinogen IX + 3 Quinone <=> Protoporphyrin + 3 Hydroquinone (R09489, EC 1.3.5.3). Catalysed by menaquinone-dependent protoporphyrinogen oxidase: hemG (LI62_23800).
10) Protoporphyrin <=> Heme. Protoporphyrin + Fe2+ <=> Heme + 2 H+ (R00310, EC 4.98.1.1). Catalysed by protoporphyrin/coproporphyrin ferrochelatase: LI62_05680.

Reaction sequence 10
1) 5-Phospho-alpha-D-ribose 1-diphosphate <=> 1-(5-Phospho-D-ribosyl)-ATP. 1-(5-Phospho-D-ribosyl)-ATP + Diphosphate <=> ATP + 5-Phospho-alpha-D-ribose 1-diphosphate (R01071, EC 2.4.2.17). Catalysed by ATP phosphoribosyltransferase: hisG (LI62_15760).
2) 1-(5-Phospho-D-ribosyl)-ATP <=> Phosphoribosyl-AMP. 1-(5-Phospho-D-ribosyl)-ATP + H2O <=> Phosphoribosyl-AMP + Diphosphate (R04035, EC 3.6.1.31). Catalysed by phosphoribosyl-AMP cyclohydrolase / phosphoribosyl-ATP pyrophosphohydrolase: LI62_15795.
3) Phosphoribosyl-AMP <=> 5-(5-Phospho-D-ribosylaminoformimino)-1-(5-phosphoribosyl)-imidazole-4-carboxamide. Phosphoribosyl-AMP + H2O <=> 5-(5-Phospho-D-ribosylaminoformimino)-1-(5-phosphoribosyl)-imidazole-4-carboxamide (R04037, EC 3.5.4.19). Catalysed by phosphoribosyl-AMP cyclohydrolase / phosphoribosyl-ATP pyrophosphohydrolase: LI62_15795.
4) 5-(5-Phospho-D-ribosylaminoformimino)-1-(5-phosphoribosyl)-imidazole-4-carboxamide <=> N-(5'-Phospho-D-1'-ribulosylformimino)-5-amino-1-(5''-phospho-D-ribosyl)-4-imidazolecarboxamide (R04640, EC 5.3.1.16). Catalysed by phosphoribosylformimino-5-aminoimidazole carboxamide ribotide isomerase: LI62_15785.
5) N-(5'-Phospho-D-1'-ribulosylformimino)-5-amino-1-(5''-phospho-D-ribosyl)-4-imidazolecarboxamide <=> D-erythro-1-(Imidazol-4-yl)glycerol 3-phosphate. N-(5'-Phospho-D-1'-ribulosylformimino)-5-amino-1-(5''-phospho-D-ribosyl)-4-imidazolecarboxamide + L-Glutamine <=> D-erythro-1-(Imidazol-4-yl)glycerol 3-phosphate + 1-(5'-Phosphoribosyl)-5-amino-4-imidazolecarboxamide + L-Glutamate (R04558, EC 4.3.2.10). Catalysed by imidazole glycerol-phosphate synthase subunit HisF: LI62_15790; imidazole glycerol-phosphate synthase subunit HisH: hisH (LI62_15780).
6) D-erythro-1-(Imidazol-4-yl)glycerol 3-phosphate <=> 3-(Imidazol-4-yl)-2-oxopropyl phosphate. D-erythro-1-(Imidazol-4-yl)glycerol 3-phosphate <=> 3-(Imidazol-4-yl)-2-oxopropyl phosphate + H2O (R03457, EC 4.2.1.19). Catalysed by imidazoleglycerol-phosphate dehydratase / histidinol-phosphatase: LI62_15775.
7) 3-(Imidazol-4-yl)-2-oxopropyl phosphate <=> L-Histidinol phosphate. L-Histidinol phosphate + 2-Oxoglutarate <=> 3-(Imidazol-4-yl)-2-oxopropyl phosphate + L-Glutamate (R03243, EC 2.6.1.9). Catalysed by histidinol-phosphate aminotransferase: LI62_15770.
8) L-Histidinol phosphate <=> L-Histidinol. L-Histidinol phosphate + H2O <=> L-Histidinol + Orthophosphate (R03013, EC 3.1.3.15). Catalysed by imidazoleglycerol-phosphate dehydratase / histidinol-phosphatase: LI62_15775.
9) L-Histidinol <=> L-Histidinal. L-Histidinol + NAD+ <=> L-Histidinal + NADH + H+ (R03012, EC 1.1.1.23). Catalysed by histidinol dehydrogenase: hisD (LI62_15765).
10) L-Histidinal <=> L-Histidine. L-Histidinal + H2O + NAD+ <=> L-Histidine + NADH + H+ (R01163, EC 1.1.1.23). Catalysed by histidinol dehydrogenase: hisD.

Reaction sequence 11
1) UDP-N-acetyl-alpha-D-glucosamine <=> UDP-3-O-(3-hydroxytetradecanoyl)-N-acetylglucosamine. (3R)-3-Hydroxytetradecanoyl-[acyl-carrier protein] + UDP-N-acetyl-alpha-D-glucosamine <=> Acyl-carrier protein + UDP-3-O-(3-hydroxytetradecanoyl)-N-acetylglucosamine (R04567, EC 2.3.1.129). Catalysed by UDP-N-acetylglucosamine acyltransferase: LI62_04645.
2) UDP-3-O-(3-hydroxytetradecanoyl)-N-acetylglucosamine <=> UDP-3-O-(3-hydroxytetradecanoyl)-D-glucosamine. UDP-3-O-(3-hydroxytetradecanoyl)-N-acetylglucosamine + H2O <=> UDP-3-O-(3-hydroxytetradecanoyl)-D-glucosamine + Acetate (R04587, EC 3.5.1.108). Catalysed by UDP-3-O-[3-hydroxymyristoyl] N-acetylglucosamine deacetylase: lpxC (LI62_04205), lpxC (LI62_20575).
3) UDP-3-O-(3-hydroxytetradecanoyl)-D-glucosamine <=> UDP-2,3-bis(3-hydroxytetradecanoyl)glucosamine. UDP-3-O-(3-hydroxytetradecanoyl)-D-glucosamine + (3R)-3-Hydroxytetradecanoyl-[acyl-carrier protein] <=> UDP-2,3-bis(3-hydroxytetradecanoyl)glucosamine + Acyl-carrier protein (R04550, EC 2.3.1.191). Catalysed by UDP-3-O-[3-hydroxymyristoyl] glucosamine N-acyltransferase: lpxD (LI62_04635).
4) UDP-2,3-bis(3-hydroxytetradecanoyl)glucosamine <=> Lipid X. UDP-2,3-bis(3-hydroxytetradecanoyl)glucosamine + H2O <=> UMP + Lipid X (R04549, EC 3.6.1.54). Catalysed by UDP-2,3-diacylglucosamine hydrolase: LI62_05795.
5) UDP-2,3-bis(3-hydroxytetradecanoyl)glucosamine + Lipid X <=> Lipid A disaccharide. UDP-2,3-bis(3-hydroxytetradecanoyl)glucosamine + Lipid X <=> UDP + Lipid A disaccharide (R04606, EC 2.4.1.182). Catalysed by lipid-A-disaccharide synthase: lpxB (LI62_04650).
6) Lipid A disaccharide <=> 2,3,2'3'-Tetrakis(3-hydroxytetradecanoyl)-D-glucosaminyl-1,6-beta-D-glucosamine 1,4'-bisphosphate. ATP + Lipid A disaccharide <=> ADP + 2,3,2'3'-Tetrakis(3-hydroxytetradecanoyl)-D-glucosaminyl-1,6-beta-D-glucosamine 1,4'-bisphosphate (R04657, EC 2.7.1.130). Catalysed by tetraacyldisaccharide 4'-kinase: lpxK (LI62_08290).
7) 2,3,2'3'-Tetrakis(3-hydroxytetradecanoyl)-D-glucosaminyl-1,6-beta-D-glucosamine 1,4'-bisphosphate <=> 3-Deoxy-D-manno-octulosonyl-lipid IV(A). 2,3,2'3'-Tetrakis(3-hydroxytetradecanoyl)-D-glucosaminyl-1,6-beta-D-glucosamine 1,4'-bisphosphate + CMP-3-deoxy-D-manno-octulosonate <=> 3-Deoxy-D-manno-octulosonyl-lipid IV(A) + CMP (R04658, EC 2.4.99.12). Catalysed by 3-deoxy-D-manno-octulosonic-acid transferase: LI62_01085.
8) 3-Deoxy-D-manno-octulosonyl-lipid IV(A) <=> KDO2-lipid IVA. 3-Deoxy-D-manno-octulosonyl-lipid IV(A) + CMP-3-deoxy-D-manno-octulosonate <=> KDO2-lipid IVA + CMP (R05074, EC 2.4.99.13). Catalysed by 3-deoxy-D-manno-octulosonic-acid transferase: LI62_01085.
9) KDO2-lipid IVA <=> Lauroyl-KDO2-lipid IV(A). Dodecanoyl-[acyl-carrier protein] + KDO2-lipid IVA <=> Lauroyl-KDO2-lipid IV(A) + Acyl-carrier protein (R05146, EC 2.3.1.241). Catalysed by Kdo2-lipid IVA lauroyltransferase/acyltransferase: LI62_08860, LI62_13405.
10) Lauroyl-KDO2-lipid IV(A) <=> KDO2-lipid A. Tetradecanoyl-[acp] + Lauroyl-KDO2-lipid IV(A) <=> KDO2-lipid A + Acyl-carrier protein (R05075, EC 2.3.1.243). Catalysed by lauroyl-Kdo2-lipid IVA myristoyltransferase: LI62_14965.

Reaction sequence 12
1) alpha-D-Glucose <=> alpha-D-Glucose 6-phosphate. ATP + alpha-D-Glucose <=> ADP + alpha-D-Glucose 6-phosphate (R01786, EC 2.7.1.2). Catalysed by glucokinase: glk (LI62_17170).
2) alpha-D-Glucose 6-phosphate <=> D-Fructose 6-phosphate. Reaction R13199 (pgi, LI62_03900, LI62_03905), as in step 9 of reaction sequence 6.
3) D-Fructose 6-phosphate <=> D-Fructose 1,6-bisphosphate. ATP + D-Fructose 6-phosphate <=> ADP + D-Fructose 1,6-bisphosphate (R00756, EC 2.7.1.11). Catalysed by 6-phosphofructokinase 1: LI62_24335; 6-phosphofructokinase 2: LI62_09900.
4) D-Fructose 1,6-bisphosphate <=> Glycerone phosphate + D-Glyceraldehyde 3-phosphate (R01068, EC 4.1.2.13). Catalysed by fructose-bisphosphate aldolase, class II: LI62_02140, LI62_20065; fructose-bisphosphate aldolase, class I: LI62_16140.
5) Glycerone phosphate <=> D-Glyceraldehyde 3-phosphate. D-Glyceraldehyde 3-phosphate <=> Glycerone phosphate (R01015, EC 5.3.1.1). Catalysed by triosephosphate isomerase (TIM): LI62_24315.
6) D-Glyceraldehyde 3-phosphate <=> 3-Phospho-D-glyceroyl phosphate. D-Glyceraldehyde 3-phosphate + Orthophosphate + NAD+ <=> 3-Phospho-D-glyceroyl phosphate + NADH + H+ (R01061, EC 1.2.1.12). Catalysed by glyceraldehyde 3-phosphate dehydrogenase (phosphorylating): LI62_09670, LI62_14605.
7) 3-Phospho-D-glyceroyl phosphate <=> 3-Phospho-D-glycerate. ATP + 3-Phospho-D-glycerate <=> ADP + 3-Phospho-D-glyceroyl phosphate (R01512, EC 2.7.2.3). Catalysed by phosphoglycerate kinase: LI62_20070.
8) 3-Phospho-D-glycerate <=> 2-Phospho-D-glycerate. 2-Phospho-D-glycerate <=> 3-Phospho-D-glycerate (R01518, EC 5.4.2.11, 5.4.2.12). Catalysed by 2,3-bisphosphoglycerate-dependent phosphoglycerate mutase: gpmA (LI62_07295); 2,3-bisphosphoglycerate-independent phosphoglycerate mutase: LI62_01180; 2,3-bisphosphoglycerate-dependent phosphoglycerate mutase: LI62_03770.
9) 2-Phospho-D-glycerate <=> Phosphoenolpyruvate. 2-Phospho-D-glycerate <=> Phosphoenolpyruvate + H2O (R00658, EC 4.2.1.11). Catalysed by enolase 1/2/3: eno (LI62_19395).
10) Phosphoenolpyruvate <=> Pyruvate. ATP + Pyruvate <=> ADP + Phosphoenolpyruvate (R00200, EC 2.7.1.40). Catalysed by pyruvate kinase: LI62_10165, LI62_14960.

Reaction sequence 13
1) L-Aspartate <=> 4-Phospho-L-aspartate. ATP + L-Aspartate <=> ADP + 4-Phospho-L-aspartate (R00480, EC 2.7.2.4). Catalysed by aspartate kinase: LI62_01855; bifunctional aspartokinase / homoserine dehydrogenase 1: thrA (LI62_03795); bifunctional aspartokinase / homoserine dehydrogenase 2: metL (LI62_24220).
2) 4-Phospho-L-aspartate <=> L-Aspartate 4-semialdehyde. L-Aspartate 4-semialdehyde + Orthophosphate + NADP+ <=> 4-Phospho-L-aspartate + NADPH + H+ (R02291, EC 1.2.1.11). Catalysed by aspartate-semialdehyde dehydrogenase: LI62_23095.
3) L-Aspartate 4-semialdehyde <=> (2S,4S)-4-Hydroxy-2,3,4,5-tetrahydrodipicolinate. L-Aspartate 4-semialdehyde + Pyruvate <=> (2S,4S)-4-Hydroxy-2,3,4,5-tetrahydrodipicolinate + H2O (R10147, EC 4.3.3.7). Catalysed by 4-hydroxy-tetrahydrodipicolinate synthase: LI62_17495.
4) (2S,4S)-4-Hydroxy-2,3,4,5-tetrahydrodipicolinate <=> 2,3,4,5-Tetrahydrodipicolinate. 2,3,4,5-Tetrahydrodipicolinate + NAD+ + H2O <=> (2S,4S)-4-Hydroxy-2,3,4,5-tetrahydrodipicolinate + NADH + H+ (R04198, EC 1.17.1.8). Catalysed by 4-hydroxy-tetrahydrodipicolinate reductase: LI62_03940. Alternatively: 2,3,4,5-Tetrahydrodipicolinate + NADP+ + H2O <=> (2S,4S)-4-Hydroxy-2,3,4,5-tetrahydrodipicolinate + NADPH + H+ (R04199, EC 1.17.1.8). Catalysed by 4-hydroxy-tetrahydrodipicolinate reductase: LI62_03940.
5) 2,3,4,5-Tetrahydrodipicolinate <=> N-Succinyl-2-L-amino-6-oxoheptanedioate. Succinyl-CoA + 2,3,4,5-Tetrahydrodipicolinate + H2O <=> CoA + N-Succinyl-2-L-amino-6-oxoheptanedioate (R04365, EC 2.3.1.117). Catalysed by 2,3,4,5-tetrahydropyridine-2,6-dicarboxylate N-succinyltransferase: dapD (LI62_04570).
6) N-Succinyl-2-L-amino-6-oxoheptanedioate <=> N-Succinyl-LL-2,6-diaminoheptanedioate. N-Succinyl-LL-2,6-diaminoheptanedioate + 2-Oxoglutarate <=> N-Succinyl-2-L-amino-6-oxoheptanedioate + L-Glutamate (R04475, EC 2.6.1.17). Catalysed by acetylornithine/N-succinyldiaminopimelate aminotransferase: argD (LI62_22820).
7) N-Succinyl-LL-2,6-diaminoheptanedioate <=> LL-2,6-Diaminoheptanedioate. N-Succinyl-LL-2,6-diaminoheptanedioate + H2O <=> Succinate + LL-2,6-Diaminoheptanedioate (R02734, EC 3.5.1.18). Catalysed by succinyl-diaminopimelate desuccinylase: LI62_17460.
8) LL-2,6-Diaminoheptanedioate <=> meso-2,6-Diaminoheptanedioate (R02735, EC 5.1.1.7). Catalysed by diaminopimelate epimerase: dapF (LI62_01350).
9) meso-2,6-Diaminoheptanedioate <=> L-Lysine. meso-2,6-Diaminoheptanedioate <=> L-Lysine + CO2 (R00451, EC 4.1.1.20). Catalysed by diaminopimelate decarboxylase: LI62_19675.

Reaction sequence 14 (genes listed for only part of it)
1) L-Aspartate <=> 4-Phospho-L-aspartate. Reaction R00480 (LI62_01855, thrA, metL), as in step 1 of reaction sequence 13.
2) 4-Phospho-L-aspartate <=> L-Aspartate 4-semialdehyde. Reaction R02291 (LI62_23095), as in step 2 of reaction sequence 13.
3) L-Aspartate 4-semialdehyde <=> L-Homoserine. L-Homoserine + NAD+ <=> L-Aspartate 4-semialdehyde + NADH + H+ (R01773, EC 1.1.1.3). Catalysed by bifunctional aspartokinase / homoserine dehydrogenase 1: thrA; bifunctional aspartokinase / homoserine dehydrogenase 2: metL. Alternatively: L-Homoserine + NADP+ <=> L-Aspartate 4-semialdehyde + NADPH + H+ (R01775, EC 1.1.1.3). Catalysed by bifunctional aspartokinase / homoserine dehydrogenase 1: thrA; bifunctional aspartokinase / homoserine dehydrogenase 2: metL.
4) L-Homoserine <=> O-Succinyl-L-homoserine. Succinyl-CoA + L-Homoserine <=> CoA + O-Succinyl-L-homoserine (R01777, EC 2.3.1.46). Catalysed by homoserine O-succinyltransferase/O-acetyltransferase: LI62_01795.
5) O-Succinyl-L-homoserine <=> L-Cystathionine. O-Succinyl-L-homoserine + L-Cysteine <=> L-Cystathionine + Succinate (R03260, EC 2.5.1.48). Catalysed by cystathionine gamma-synthase: LI62_24225.
6) From the product of step 3: L-Homoserine <=> O-Phospho-L-homoserine. ATP + L-Homoserine <=> ADP + O-Phospho-L-homoserine (R01771, EC 2.7.1.39). Catalysed by homoserine kinase: LI62_03800.
7) O-Phospho-L-homoserine <=> L-Cystathionine. Reaction R13363. No gene is listed for this step.
8) L-Cystathionine <=> L-Homocysteine. L-Cystathionine + H2O <=> L-Homocysteine + Ammonia + Pyruvate (R01286, EC 4.4.1.13). Catalysed by cysteine-S-conjugate beta-lyase: LI62_20940; cysteine-S-conjugate beta-lyase: LI62_10490, LI62_21755.
9) L-Homocysteine <=> L-Methionine. 5-Methyltetrahydrofolate + L-Homocysteine <=> Tetrahydrofolate + L-Methionine (R00946, EC 2.1.1.13). Catalysed by 5-methyltetrahydrofolate--homocysteine methyltransferase: metH (LI62_01820). Alternatively: 5-Methyltetrahydropteroyltri-L-glutamate + L-Homocysteine <=> Tetrahydropteroyltri-L-glutamate + L-Methionine (R04405, EC 2.1.1.14). Catalysed by 5-methyltetrahydropteroyltriglutamate--homocysteine methyltransferase: LI62_01430, LI62_11180.

Reaction sequence 15
1) Malonyl-[acyl-carrier protein] <=> Malonyl-[acp] methyl ester. S-Adenosyl-L-methionine + Malonyl-[acyl-carrier protein] <=> S-Adenosyl-L-homocysteine + Malonyl-[acp] methyl ester (R09543, EC 2.1.1.197). Catalysed by malonyl-CoA O-methyltransferase: LI62_07410.
2) Malonyl-[acp] methyl ester <=> 3-Ketoglutaryl-[acp] methyl ester. Malonyl-[acp] methyl ester + Malonyl-[acyl-carrier protein] <=> 3-Ketoglutaryl-[acp] methyl ester + CO2 + Acyl-carrier protein (R10115, EC 2.3.1.179, 2.3.1.41). Catalysed by 3-oxoacyl-[acyl-carrier-protein] synthase I: LI62_17055, LI62_23365; 3-oxoacyl-[acyl-carrier-protein] synthase II: LI62_09065, LI62_23380.
3) 3-Ketoglutaryl-[acp] methyl ester <=> 3-Hydroxyglutaryl-[acp] methyl ester. 3-Ketoglutaryl-[acp] methyl ester + NADPH + H+ <=> 3-Hydroxyglutaryl-[acp] methyl ester + NADP+ (R10116, EC 1.1.1.100). Catalysed by 3-oxoacyl-[acyl-carrier protein] reductase: fabG.
4) 3-Hydroxyglutaryl-[acp] methyl ester <=> Enoylglutaryl-[acp] methyl ester. 3-Hydroxyglutaryl-[acp] methyl ester <=> Enoylglutaryl-[acp] methyl ester + H2O (R10117, EC 4.2.1.59). Catalysed by 3-hydroxyacyl-[acyl-carrier-protein] dehydratase: LI62_04640.
5) Enoylglutaryl-[acp] methyl ester <=> Glutaryl-[acp] methyl ester. Enoylglutaryl-[acp] methyl ester + NADPH + H+ <=> Glutaryl-[acp] methyl ester + NADP+ (R10118, EC 1.3.1.10). Catalysed by enoyl-[acyl-carrier protein] reductase I: LI62_13945.
6) Glutaryl-[acp] methyl ester <=> 3-Ketopimeloyl-[acp] methyl ester. Glutaryl-[acp] methyl ester + Malonyl-[acyl-carrier protein] <=> 3-Ketopimeloyl-[acp] methyl ester + CO2 + Acyl-carrier protein (R10119, EC 2.3.1.179, 2.3.1.41). Catalysed by 3-oxoacyl-[acyl-carrier-protein] synthase I: LI62_17055, LI62_23365; 3-oxoacyl-[acyl-carrier-protein] synthase II: LI62_09065, LI62_23380.
7) 3-Ketopimeloyl-[acp] methyl ester <=> 3-Hydroxypimeloyl-[acp] methyl ester. 3-Ketopimeloyl-[acp] methyl ester + NADPH + H+ <=> 3-Hydroxypimeloyl-[acp] methyl ester + NADP+ (R10120, EC 1.1.1.100). Catalysed by 3-oxoacyl-[acyl-carrier protein] reductase: fabG.
8) 3-Hydroxypimeloyl-[acp] methyl ester <=> Enoylpimeloyl-[acp] methyl ester. 3-Hydroxypimeloyl-[acp] methyl ester <=> Enoylpimeloyl-[acp] methyl ester + H2O (R10121, EC 4.2.1.59). Catalysed by 3-hydroxyacyl-[acyl-carrier-protein] dehydratase: LI62_04640.
9) Enoylpimeloyl-[acp] methyl ester <=> Pimeloyl-[acyl-carrier protein] methyl ester. Enoylpimeloyl-[acp] methyl ester + NADPH + H+ <=> Pimeloyl-[acyl-carrier protein] methyl ester + NADP+ (R10122, EC 1.3.1.10). Catalysed by enoyl-[acyl-carrier protein] reductase I: LI62_13945.

The pathway described above: Metabolic pathways - Enterobacter hormaechei subsp. steigerwaltii
KEGG pathway ecly01100
